Pathway: Butanoate metabolism - Salmonella enterica subsp. enterica serovar Thompson
KEGG pathway sene00650
Organism: Salmonella enterica subsp. enterica serovar Thompson (Prokaryotes > Bacteria > Enterobacteria > Salmonella)
The steps and any description are KEGG's general ones. This genome's genes are matched to them by orthology.
Class: Metabolism > Carbohydrate metabolism

## GABA (gamma-Aminobutyrate) shunt (module M00027, partly present)
1) L-Glutamate => 4-Aminobutanoate. Reaction R00261. No gene is listed for this step.
2) 4-Aminobutanoate <=> Succinate semialdehyde. 4-Aminobutanoate + 2-Oxoglutarate <=> Succinate semialdehyde + L-Glutamate (R01648, EC 2.6.1.19). Catalysed by 4-aminobutyrate aminotransferase / (S)-3-amino-2-methylpropionate transaminase / 5-aminovalerate transaminase: IA1_13330.
3) Succinate semialdehyde => Succinate. Succinate semialdehyde + NAD+ + H2O <=> Succinate + NADH + H+ (R00713, EC 1.2.1.16, 1.2.1.24). Catalysed by succinate-semialdehyde dehydrogenase / glutarate-semialdehyde dehydrogenase: IA1_22080, gabD (IA1_13325); succinate-semialdehyde dehydrogenase: IA1_07545. Alternatively: Succinate semialdehyde + NADP+ + H2O <=> Succinate + NADPH + H+ (R00714, EC 1.2.1.16, 1.2.1.79). Catalysed by succinate-semialdehyde dehydrogenase / glutarate-semialdehyde dehydrogenase: IA1_22080, gabD; succinate-semialdehyde dehydrogenase: IA1_07545.

## Further reactions
- Acetyl-CoA <=> Acetoacetyl-CoA. 2 Acetyl-CoA <=> CoA + Acetoacetyl-CoA (R00238, EC 2.3.1.9). Catalysed by acetyl-CoA C-acetyltransferase: IA1_14540.
- Acetoacetyl-CoA <=> Acetoacetate. Acetoacetyl-CoA + Acetate <=> Acetoacetate + Acetyl-CoA (R01359, EC 2.8.3.8). Catalysed by acetate CoA-transferase: IA1_06695.
- Succinate <=> Fumarate. Quinone + Succinate <=> Hydroquinone + Fumarate (R02164, EC 1.3.5.1). Catalysed by succinate dehydrogenase flavoprotein subunit: sdhA (IA1_03735); succinate dehydrogenase iron-sulfur subunit: sdhB (IA1_03740); succinate dehydrogenase cytochrome b subunit: sdhC (IA1_03725); succinate dehydrogenase membrane anchor subunit: sdhD (IA1_03730); succinate dehydrogenase flavoprotein subunit: IA1_21170; succinate dehydrogenase iron-sulfur subunit: IA1_21165; succinate dehydrogenase subunit C: IA1_21160; succinate dehydrogenase subunit D: IA1_21155.
- Pyruvate => Acetyl-CoA. Acetyl-CoA + Formate <=> CoA + Pyruvate (R00212, EC 2.3.1.54). Catalysed by formate C-acetyltransferase: IA1_04735, IA1_15680.
- Pyruvate => (S)-2-Acetolactate. (S)-2-Acetolactate + CO2 <=> 2 Pyruvate (R00226, EC 2.2.1.6). Catalysed by acetolactate synthase I/II/III large subunit: IA1_00585, IA1_18455, IA1_18960; acetolactate synthase I/III small subunit: ilvH (IA1_00590), IA1_18450; acetolactate synthase II small subunit: ilvM (IA1_18965).
- Pyruvate => Acetyl-CoA. 2 Reduced ferredoxin + Acetyl-CoA + CO2 + 2 H+ <=> 2 Oxidized ferredoxin + Pyruvate + CoA (R01196, EC 1.2.7.1). Catalysed by pyruvate-ferredoxin/flavodoxin oxidoreductase: IA1_08180.
- Butanal => Butanoyl-CoA. Butanal + CoA + NAD+ <=> Butanoyl-CoA + NADH + H+ (R01172, EC 1.2.1.10). Catalysed by acetaldehyde dehydrogenase / alcohol dehydrogenase: IA1_08680.
- Butanoyl-CoA <=> Butanoic acid. Butanoyl-CoA + Acetate <=> Butanoic acid + Acetyl-CoA (R01179, EC 2.8.3.8). Catalysed by acetate CoA-transferase: IA1_06695.
- Crotonoyl-CoA <=> (S)-3-Hydroxybutanoyl-CoA. (S)-3-Hydroxybutanoyl-CoA <=> Crotonoyl-CoA + H2O (R03026, EC 4.2.1.17). Catalysed by 3-hydroxyacyl-CoA dehydrogenase / enoyl-CoA hydratase / 3-hydroxybutyryl-CoA epimerase: fadJ (IA1_11915); 3-hydroxyacyl-CoA dehydrogenase / enoyl-CoA hydratase / 3-hydroxybutyryl-CoA epimerase / enoyl-CoA isomerase: fadB (IA1_19355).
- (S)-3-Hydroxybutanoyl-CoA <=> Acetoacetyl-CoA. (S)-3-Hydroxybutanoyl-CoA + NAD+ <=> Acetoacetyl-CoA + NADH + H+ (R01975, EC 1.1.1.35). Catalysed by 3-hydroxyacyl-CoA dehydrogenase / enoyl-CoA hydratase / 3-hydroxybutyryl-CoA epimerase: fadJ; 3-hydroxyacyl-CoA dehydrogenase / enoyl-CoA hydratase / 3-hydroxybutyryl-CoA epimerase / enoyl-CoA isomerase: fadB.
- (S)-3-Hydroxybutanoyl-CoA <=> (R)-3-Hydroxybutanoyl-CoA (R03276, EC 5.1.2.3). Catalysed by 3-hydroxyacyl-CoA dehydrogenase / enoyl-CoA hydratase / 3-hydroxybutyryl-CoA epimerase: fadJ; 3-hydroxyacyl-CoA dehydrogenase / enoyl-CoA hydratase / 3-hydroxybutyryl-CoA epimerase / enoyl-CoA isomerase: fadB.
- 4-Hydroxybutanoic acid <=> Succinate semialdehyde. 4-Hydroxybutanoic acid + NAD+ <=> Succinate semialdehyde + NADH + H+ (R01644, EC 1.1.1.61). Catalysed by 4-hydroxybutyrate dehydrogenase / sulfolactaldehyde 3-reductase: IA1_19550.
- Glutaconyl-1-CoA => Crotonoyl-CoA. Glutaconyl-1-CoA <=> Crotonoyl-CoA + CO2 (R03028, EC 1.3.8.6, 7.2.4.5). Catalysed by carboxybiotin decarboxylase: IA1_00275, IA1_03910, IA1_16235.

## Compounds on the reference map, across all species
Pyruvate; Acetyl-CoA; L-Glutamate; 2-Oxoglutarate; Succinate; Succinyl-CoA; Fumarate; Methanol; Butanoyl-CoA; Acetoacetate; Acetone; Succinate semialdehyde; Butanoic acid; Acetoacetyl-CoA; 4-Aminobutanoate; (S)-3-Hydroxy-3-methylglutaryl-CoA; (R)-Malate; Diacetyl; (R)-Acetoin; Crotonoyl-CoA; 4-Hydroxybutanoic acid; (R)-3-Hydroxybutanoate; (S)-3-Hydroxybutanoyl-CoA; Maleic acid; Butanal; (S)-Acetoin; Propan-2-ol; Vinylacetyl-CoA; Glutaconyl-1-CoA; Butanoylphosphate; 2-Hydroxyglutarate; (R,R)-Butane-2,3-diol; (S,S)-Butane-2,3-diol; 2-Hydroxyglutaryl-CoA; (R)-3-Hydroxybutanoyl-CoA; (R)-3-((R)-3-Hydroxybutanoyloxy)butanoate; (S)-2-Acetolactate; 1-Butanol; Poly-beta-hydroxybutyrate; 3-Butynoate; 3-Butyn-1-al; 3-Butyn-1-ol; 4-Hydroxybutyryl-CoA; Methyl acetate; meso-2,3-Butanediol; Propane; Butane

## Related pathways
- Glycolysis / Gluconeogenesis; Citrate cycle (TCA cycle); Alanine, aspartate and glutamate metabolism; Arginine and proline metabolism; Pyruvate metabolism; Vitamin B6 metabolism
